One subsystem of filtered-Reactions.tbl (DriesClose/Validation-PaRMMoSaHN), a genome-scale metabolic model of an organism or community that the file does not name: 24 reactions and 1 gene.

1. 2,5-dioxopentanoate:NADP+ 5-oxidoreductase, EC 1.2.1.3, 1.1.1.70
   H2O + NADP + 2,5-Dioxopentanoate <=> 2 H+ + 2-Oxoglutarate + NADPH  (cytosol)
   Genes: BCPNCO_19415

2. Acetaldehyde:NAD+ oxidoreductase, EC 1.2.1.3, 1.1.1.70
   H2O + NAD + Acetaldehyde => 2 H+ + NADH + Acetate  (cytosol)
   Genes: BCPNCO_19415

3. 3-aminopropanal:NAD+ oxidoreductase, EC 1.2.1.3, 1.1.1.70
   2 H+ + NADH + beta-Alanine <=> H2O + NAD + 3-Aminopropanal  (cytosol)
   Genes: BCPNCO_19415

4. D-Glyceraldehyde:NAD+ oxidoreductase, EC 1.2.1.3, 1.1.1.70
   H2O + NAD + D-Glyceraldehyde => 2 H+ + NADH + Glycerate  (cytosol)
   Genes: BCPNCO_19415

5. 4-Aminobutyraldehyde:NAD+ oxidoreductase, EC 1.2.1.3, 1.1.1.70
   H2O + NADP + 4-Aminobutanal => 2 H+ + NADPH + GABA  (cytosol)
   Genes: BCPNCO_19415

6. 4-aminobutanal:NAD+ 1-oxidoreductase, EC 1.2.1.3, 1.1.1.70
   H2O + NAD + 4-Aminobutanal => 2 H+ + NADH + GABA  (cytosol)
   Genes: BCPNCO_19415

7. Indole-3-acetaldehyde:NAD+ oxidoreductase, EC 1.2.1.3, 1.1.1.70
   H2O + NAD + Indoleacetaldehyde <=> 2 H+ + NADH + Indoleacetate  (cytosol)
   Genes: BCPNCO_19415

8. 2-Propyn-1-al:NAD+ oxidoreductase, EC 1.2.1.3, 1.1.1.70
   H2O + NAD + 2-Propyn-1-al <=> 2 H+ + NADH + Propynoate  (cytosol)
   Genes: BCPNCO_19415

9. D-Glucuronolactone:NAD+ oxidoreductase, EC 1.2.1.3, 1.1.1.70
   2 H2O + NAD + Glucurone => 3 H+ + NADH + D-Glucarate  (cytosol)
   Genes: BCPNCO_19415

10. 4-Trimethylammoniobutanal:NAD+ 1-oxidoreductase, EC 1.2.1.3, 1.1.1.70
   H2O + NAD + 4-Trimethylammoniobutanal <=> 2 H+ + NADH + gamma-butyrobetaine  (cytosol)
   Genes: BCPNCO_19415

11. 3,4-Dihydroxyphenylacetaldehyde:NAD+ oxidoreductase, EC 1.2.1.3, 1.1.1.70
   H2O + NAD + Protocatechuatealdehyde <=> 2 H+ + NADH + Homoprotocatechuate  (cytosol)
   Genes: BCPNCO_19415

12. (S)-Methylmalonate semialdehyde:NAD+ oxidoreductase, EC 1.2.1.3, 1.1.1.70
   H2O + NAD + 3-Oxo-2-methylpropanoate <=> 2 H+ + NADH + Methylmalonate  (cytosol)
   Genes: BCPNCO_19415

13. Imidazole acetaldehyde:NAD+ oxidoreductase, EC 1.2.1.3, 1.1.1.70
   H2O + NAD + Imidazole acetaldehyde <=> 2 H+ + NADH + 4-Imidazoleacetate  (cytosol)
   Genes: BCPNCO_19415

14. 3alpha,7alpha-Dihydroxy-5beta-cholestan-26-al:NAD+ oxidoreductase, EC 1.2.1.3, 1.1.1.70
   H2O + NAD + 3alpha,7alpha-Dihydroxy-5beta-cholestan-26-al <=> 2 H+ + NADH + 3alpha,7alpha-Dihydroxy-5beta-cholestanate  (cytosol)
   Genes: BCPNCO_19415

15. 3,4-Dihydroxymandelaldehyde:NAD+ oxidoreductase, EC 1.2.1.3, 1.1.1.70
   H2O + NAD + 3,4-Dihydroxymandelaldehyde <=> 2 H+ + NADH + Dihydroxymandelic acid  (cytosol)
   Genes: BCPNCO_19415

16. 3-Methoxy-4-hydroxyphenylglycolaldehyde:NAD+ oxidoreductase, EC 1.2.1.3, 1.1.1.70
   H2O + NAD + 3-Methoxy-4-hydroxyphenylglycolaldehyde <=> 2 H+ + NADH + Vanillylmandelic acid  (cytosol)
   Genes: BCPNCO_19415

17. 5-Hydroxyindoleacetaldehyde:NAD+ oxidoreductase, EC 1.2.1.3, 1.1.1.70
   H2O + NAD + 5-Hydroxyindoleacetaldehyde <=> 2 H+ + NADH + 5-Hydroxyindoleacetate  (cytosol)
   Genes: BCPNCO_19415

18. N4-Acetylaminobutanal:NAD+ oxidoreductase, EC 1.2.1.3, 1.1.1.70
   H2O + NAD + N4-Acetylaminobutanal <=> 2 H+ + NADH + 4-Acetamidobutanoate  (cytosol)
   Genes: BCPNCO_19415

19. Chloroacetaldehyde:NAD+ oxidoreductase, EC 1.2.1.3, 1.1.1.70
   H2O + NAD + 2-Chloroethanal <=> 2 H+ + NADH + Chloroacetic acid  (cytosol)
   Genes: BCPNCO_19415

20. Aldehyde:NAD+ oxidoreductase, EC 1.2.1.3, 1.1.1.70
   H2O + NAD + Perillaldehyde <=> 2 H+ + NADH + Perillic acid  (cytosol)
   Genes: BCPNCO_19415

21. 1-octanal dehydrogenase (NAD+), EC 1.2.1.3, 1.1.1.70
   H2O + NAD + octanal <=> 2 H+ + NADH + octanoate  (cytosol)
   Genes: BCPNCO_19415

22. aldehyde dehydrogenase, putative / antiquitin, putative, EC 1.2.1.3, 1.1.1.70
   H2O + NADP + Acetaldehyde => 2 H+ + NADPH + Acetate  (cytosol)
   Genes: BCPNCO_19415

23. 3-Butyn-1-al:NAD+ oxidoreductase, EC 1.2.1.3, 1.1.1.70
   H2O + NAD + 3-Butyn-1-al <=> 2 H+ + NADH + 3-Butynoate  (cytosol)
   Genes: BCPNCO_19415

24. ALDEHYDE DEHYDROGENASE, EC 1.2.1.3, 1.1.1.70
   H2O + NAD + 2-Oxopropanal => 2 H+ + Pyruvate + NADH  (cytosol)
   Genes: BCPNCO_19415

Subsystem: ethanol degradation III